One subsystem of blankName (saracardoso/Metabolic_Models), a genome-scale metabolic model of Homo sapiens: 4034 reactions and 586 genes (part 4 of 21).

500. MAR05611
   alanine [extracellular] + Na+ [extracellular] + proline [cytosol] → alanine [cytosol] + Na+ [cytosol] + proline [extracellular]
   Genes: SLC7A6 or SLC7A5
   Evidence: PMID 14770309, 14770310

501. MAR05738
   alanine [cytosol] + Na+ [extracellular] + proline [extracellular] → alanine [extracellular] + Na+ [cytosol] + proline [cytosol]
   Genes: SLC7A6
   Evidence: PMID 14770309, 14770310 Closed in the default model.

502. MAR05612
   alanine [extracellular] + asparagine [cytosol] + Na+ [extracellular] → alanine [cytosol] + asparagine [extracellular] + Na+ [cytosol]
   Genes: SLC7A6 or SLC1A5
   Evidence: PMID 14770309, 14770310

503. MAR05753
   alanine [cytosol] + asparagine [extracellular] + Na+ [extracellular] → alanine [extracellular] + asparagine [cytosol] + Na+ [cytosol]
   Genes: SLC7A6 or SLC1A5
   Evidence: PMID 14770309, 14770310

504. MAR05613
   alanine [extracellular] + Na+ [extracellular] + valine [cytosol] → alanine [cytosol] + Na+ [cytosol] + valine [extracellular]
   Genes: SLC7A6 or SLC7A5
   Evidence: PMID 14770309, 14770310

505. MAR05768
   alanine [cytosol] + Na+ [extracellular] + valine [extracellular] → alanine [extracellular] + Na+ [cytosol] + valine [cytosol]
   Genes: SLC7A6
   Evidence: PMID 14770309, 14770310 Closed in the default model.

506. MAR05614
   alanine [extracellular] + Na+ [extracellular] + threonine [cytosol] → alanine [cytosol] + Na+ [cytosol] + threonine [extracellular]
   Genes: SLC7A6 or SLC1A5 or SLC1A4
   Evidence: PMID 14770309, 14770310

507. MAR05783
   alanine [cytosol] + Na+ [extracellular] + threonine [extracellular] → alanine [extracellular] + Na+ [cytosol] + threonine [cytosol]
   Genes: SLC7A6 or SLC1A5 or SLC1A4
   Evidence: PMID 14770309, 14770310

508. MAR05615
   alanine [extracellular] + homoserine [cytosol] + Na+ [extracellular] → alanine [cytosol] + homoserine [extracellular] + Na+ [cytosol]
   Genes: SLC7A6 or SLC7A5
   Evidence: PMID 14770309, 14770310

509. MAR05798
   alanine [cytosol] + homoserine [extracellular] + Na+ [extracellular] → alanine [extracellular] + homoserine [cytosol] + Na+ [cytosol]
   Genes: SLC7A6
   Evidence: PMID 14770309, 14770310 Closed in the default model.

510. MAR05616
   alanine [extracellular] + isoleucine [cytosol] + Na+ [extracellular] → alanine [cytosol] + isoleucine [extracellular] + Na+ [cytosol]
   Genes: SLC7A6 or SLC7A5
   Evidence: PMID 14770309, 14770310

511. MAR05813
   alanine [cytosol] + isoleucine [extracellular] + Na+ [extracellular] → alanine [extracellular] + isoleucine [cytosol] + Na+ [cytosol]
   Genes: SLC7A6
   Evidence: PMID 14770309, 14770310 Closed in the default model.

512. MAR05832
   alanine [extracellular] + lysine [cytosol] + Na+ [extracellular] → alanine [cytosol] + lysine [extracellular] + Na+ [cytosol]
   Genes: SLC7A6
   Evidence: PMID 14770309, 14770310 Closed in the default model.

513. MAR05908
   alanine [cytosol] + lysine [extracellular] → alanine [extracellular] + lysine [cytosol]
   Genes: SLC7A9 and SLC7A6 and SLC3A1
   Evidence: PMID 14770309, 14770310 Closed in the default model.

514. MAR05833
   alanine [extracellular] + arginine [cytosol] + Na+ [extracellular] → alanine [cytosol] + arginine [extracellular] + Na+ [cytosol]
   Genes: SLC7A6
   Evidence: PMID 14770309, 14770310 Closed in the default model.

515. MAR05924
   alanine [cytosol] + arginine [extracellular] → alanine [extracellular] + arginine [cytosol]
   Genes: SLC7A9 and SLC7A6 and SLC3A1
   Evidence: PMID 14770309, 14770310 Closed in the default model.

516. MAR05834
   alanine [extracellular] + Na+ [extracellular] + ornithine [cytosol] → alanine [cytosol] + Na+ [cytosol] + ornithine [extracellular]
   Genes: SLC7A6
   Evidence: PMID 14770309, 14770310 Closed in the default model.

517. MAR05940
   alanine [cytosol] + ornithine [extracellular] → alanine [extracellular] + ornithine [cytosol]
   Genes: SLC7A9 and SLC7A6 and SLC3A1
   Evidence: PMID 14770309, 14770310 Closed in the default model.

518. MAR05835
   alanine [extracellular] + histidine [cytosol] + Na+ [extracellular] → alanine [cytosol] + histidine [extracellular] + Na+ [cytosol]
   Genes: SLC7A6
   Evidence: PMID 14770309, 14770310 Closed in the default model.

519. MAR05956
   alanine [cytosol] + histidine [extracellular] → alanine [extracellular] + histidine [cytosol]
   Genes: SLC7A9 and SLC7A6 and SLC3A1
   Evidence: PMID 14770309, 14770310 Closed in the default model.

520. MAR05836
   alanine [extracellular] + citrulline [cytosol] + Na+ [extracellular] → alanine [cytosol] + citrulline [extracellular] + Na+ [cytosol]
   Genes: SLC7A6
   Evidence: PMID 14770309, 14770310 Closed in the default model.

521. MAR05972
   alanine [cytosol] + citrulline [extracellular] → alanine [extracellular] + citrulline [cytosol]
   Genes: SLC7A9 and SLC7A6 and SLC3A1
   Evidence: PMID 14770309, 14770310 Closed in the default model.

522. MAR06372
   alanine [extracellular] + H+ [extracellular] → alanine [cytosol] + H+ [cytosol]
   Genes: SLC36A1 or SLC36A4 or SLC36A3 or SLC36A2
   Evidence: PMID 12748860 Closed in the default model.

523. MAR05113
   alanine [cytosol] → alanine [mitochondria]
   Genes: SFXN1
   Evidence: PMID 30442778

524. MAR04790
   alanine [cytosol] → alanine [peroxisome] Closed in the default model.

525. L-Alanine Reversible Transport via Proton Symport, Lysosomal
   alanine [lysosome] + H+ [lysosome] ⇌ alanine [cytosol] + H+ [cytosol]
   Genes: SLC36A1
   Evidence: PMID 11390972, 11959859

526. Transport of L-Cystine in Exchange of L-Alanine by B0, +At Transporter
   alanine [cytosol] + cystine [extracellular] → alanine [extracellular] + cystine [cytosol]
   Genes: SLC7A9 and SLC3A1
   Evidence: PMID 10958334, 19184091, 18195088, 11546643

527. MAR09605
   alanine [extracellular] + H+ [cytosol] + Na+ [extracellular] → alanine [cytosol] + H+ [extracellular] + Na+ [cytosol]
   Genes: SLC38A5

528. Transport of Alanine by Y+Lat1 Or Y+Lat2 with Symporter of H
   alanine [extracellular] + arginine [cytosol] + H+ [extracellular] → alanine [cytosol] + arginine [extracellular] + H+ [cytosol]
   Genes: (SLC7A6 and SLC3A2) or (SLC7A7 and SLC3A2)
   Evidence: PMID 11546643, 18195088

529. MAR05068
   arginine [extracellular] → arginine [cytosol]
   Genes: SLC7A2 or SLC38A4 or SLC7A1 or SLC7A3
   Evidence: PMID 17466261, 7718542, 10049700, 10072483, 10391915, 10574970, 11004451, 11311135, 11389679, 11557028, 11564694, 11742812, 11827462, 12117417, 12824232, 14574404, 14770310, 7690540, 9751058, 9759917, 12883891, 16288981, 1904693, 4424190, 6432599, 9868191, 15465786, 16082501 Closed in the default model.

530. MAR05578
   arginine [cytosol] + lysine [extracellular] ⇌ arginine [extracellular] + lysine [cytosol]
   Genes: SLC7A6 or SLC7A5 or SLC3A2
   Evidence: PMID 14770309, 14770310

531. MAR05582
   arginine [cytosol] + ornithine [extracellular] ⇌ arginine [extracellular] + ornithine [cytosol]
   Genes: SLC7A6 or SLC7A5
   Evidence: PMID 14770309, 14770310

532. MAR05583
   arginine [cytosol] + histidine [extracellular] ⇌ arginine [extracellular] + histidine [cytosol]
   Genes: SLC7A6 or SLC7A5
   Evidence: PMID 14770309, 14770310

533. MAR05584
   arginine [cytosol] + citrulline [extracellular] ⇌ arginine [extracellular] + citrulline [cytosol]
   Genes: SLC7A6 or SLC7A5
   Evidence: PMID 14770309, 14770310

534. MAR05923
   arginine [extracellular] + glycine [cytosol] → arginine [cytosol] + glycine [extracellular]
   Genes: SLC7A9 and SLC7A6 and SLC3A1
   Evidence: PMID 14770309, 14770310 Closed in the default model.

535. MAR05828
   arginine [cytosol] + glycine [extracellular] + Na+ [extracellular] → arginine [extracellular] + glycine [cytosol] + Na+ [cytosol]
   Genes: SLC7A6
   Evidence: PMID 14770309, 14770310 Closed in the default model.

536. MAR05925
   arginine [extracellular] + glutamine [cytosol] → arginine [cytosol] + glutamine [extracellular]
   Genes: SLC7A9 and SLC7A6 and SLC3A1
   Evidence: PMID 14770309, 14770310 Closed in the default model.

537. MAR05838
   arginine [cytosol] + glutamine [extracellular] + Na+ [extracellular] → arginine [extracellular] + glutamine [cytosol] + Na+ [cytosol]
   Genes: SLC7A6
   Evidence: PMID 14770309, 14770310 Closed in the default model.

538. MAR05926
   arginine [extracellular] + serine [cytosol] → arginine [cytosol] + serine [extracellular]
   Genes: SLC7A9 and SLC7A6 and SLC3A1
   Evidence: PMID 14770309, 14770310 Closed in the default model.

539. MAR05843
   arginine [cytosol] + Na+ [extracellular] + serine [extracellular] → arginine [extracellular] + Na+ [cytosol] + serine [cytosol]
   Genes: SLC7A6
   Evidence: PMID 14770309, 14770310 Closed in the default model.

540. MAR05927
   arginine [extracellular] + methionine [cytosol] → arginine [cytosol] + methionine [extracellular]
   Genes: SLC7A9 and SLC7A6 and SLC3A1
   Evidence: PMID 14770309, 14770310 Closed in the default model.

541. MAR05848
   arginine [cytosol] + methionine [extracellular] + Na+ [extracellular] → arginine [extracellular] + methionine [cytosol] + Na+ [cytosol]
   Genes: SLC7A6
   Evidence: PMID 14770309, 14770310 Closed in the default model.

542. MAR05928
   arginine [extracellular] + tryptophan [cytosol] → arginine [cytosol] + tryptophan [extracellular]
   Genes: SLC7A9 and SLC7A6 and SLC3A1
   Evidence: PMID 14770309, 14770310 Closed in the default model.

543. MAR05853
   arginine [cytosol] + Na+ [extracellular] + tryptophan [extracellular] → arginine [extracellular] + Na+ [cytosol] + tryptophan [cytosol]
   Genes: SLC7A6
   Evidence: PMID 14770309, 14770310 Closed in the default model.

544. MAR05929
   arginine [extracellular] + phenylalanine [cytosol] → arginine [cytosol] + phenylalanine [extracellular]
   Genes: SLC7A9 and SLC7A6 and SLC3A1
   Evidence: PMID 14770309, 14770310 Closed in the default model.

545. MAR05858
   arginine [cytosol] + Na+ [extracellular] + phenylalanine [extracellular] → arginine [extracellular] + Na+ [cytosol] + phenylalanine [cytosol]
   Genes: SLC7A6
   Evidence: PMID 14770309, 14770310 Closed in the default model.

546. MAR05930
   arginine [extracellular] + tyrosine [cytosol] → arginine [cytosol] + tyrosine [extracellular]
   Genes: SLC7A9 and SLC7A6 and SLC3A1
   Evidence: PMID 14770309, 14770310 Closed in the default model.

547. MAR05863
   arginine [cytosol] + Na+ [extracellular] + tyrosine [extracellular] → arginine [extracellular] + Na+ [cytosol] + tyrosine [cytosol]
   Genes: SLC7A6
   Evidence: PMID 14770309, 14770310 Closed in the default model.

548. MAR05931
   arginine [extracellular] + cysteine [cytosol] → arginine [cytosol] + cysteine [extracellular]
   Genes: SLC7A9 and SLC7A6 and SLC3A1
   Evidence: PMID 14770309, 14770310 Closed in the default model.

549. MAR05868
   arginine [cytosol] + cysteine [extracellular] + Na+ [extracellular] → arginine [extracellular] + cysteine [cytosol] + Na+ [cytosol]
   Genes: SLC7A6
   Evidence: PMID 14770309, 14770310 Closed in the default model.

550. MAR05932
   arginine [extracellular] + leucine [cytosol] → arginine [cytosol] + leucine [extracellular]
   Genes: SLC7A9 and SLC7A6 and SLC3A1
   Evidence: PMID 14770309, 14770310 Closed in the default model.

551. MAR05873
   arginine [cytosol] + leucine [extracellular] + Na+ [extracellular] → arginine [extracellular] + leucine [cytosol] + Na+ [cytosol]
   Genes: SLC7A6 or SLC7A7 or SLC3A2
   Evidence: PMID 14770309, 14770310 Closed in the default model.

552. MAR05933
   arginine [extracellular] + proline [cytosol] → arginine [cytosol] + proline [extracellular]
   Genes: SLC7A9 and SLC7A6 and SLC3A1
   Evidence: PMID 14770309, 14770310 Closed in the default model.

553. MAR05878
   arginine [cytosol] + Na+ [extracellular] + proline [extracellular] → arginine [extracellular] + Na+ [cytosol] + proline [cytosol]
   Genes: SLC7A6
   Evidence: PMID 14770309, 14770310 Closed in the default model.

554. MAR05934
   arginine [extracellular] + asparagine [cytosol] → arginine [cytosol] + asparagine [extracellular]
   Genes: SLC7A9 and SLC7A6 and SLC3A1
   Evidence: PMID 14770309, 14770310 Closed in the default model.

555. MAR05883
   arginine [cytosol] + asparagine [extracellular] + Na+ [extracellular] → arginine [extracellular] + asparagine [cytosol] + Na+ [cytosol]
   Genes: SLC7A6
   Evidence: PMID 14770309, 14770310 Closed in the default model.

556. MAR05935
   arginine [extracellular] + valine [cytosol] → arginine [cytosol] + valine [extracellular]
   Genes: SLC7A9 and SLC7A6 and SLC3A1
   Evidence: PMID 14770309, 14770310 Closed in the default model.

557. MAR05888
   arginine [cytosol] + Na+ [extracellular] + valine [extracellular] → arginine [extracellular] + Na+ [cytosol] + valine [cytosol]
   Genes: SLC7A6
   Evidence: PMID 14770309, 14770310 Closed in the default model.

558. MAR05936
   arginine [extracellular] + threonine [cytosol] → arginine [cytosol] + threonine [extracellular]
   Genes: SLC7A9 and SLC7A6 and SLC3A1
   Evidence: PMID 14770309, 14770310 Closed in the default model.

559. MAR05893
   arginine [cytosol] + Na+ [extracellular] + threonine [extracellular] → arginine [extracellular] + Na+ [cytosol] + threonine [cytosol]
   Genes: SLC7A6
   Evidence: PMID 14770309, 14770310 Closed in the default model.

560. MAR05937
   arginine [extracellular] + homoserine [cytosol] → arginine [cytosol] + homoserine [extracellular]
   Genes: SLC7A9 and SLC7A6 and SLC3A1
   Evidence: PMID 14770309, 14770310 Closed in the default model.

561. MAR05898
   arginine [cytosol] + homoserine [extracellular] + Na+ [extracellular] → arginine [extracellular] + homoserine [cytosol] + Na+ [cytosol]
   Genes: SLC7A6
   Evidence: PMID 14770309, 14770310 Closed in the default model.

562. MAR05938
   arginine [extracellular] + isoleucine [cytosol] → arginine [cytosol] + isoleucine [extracellular]
   Genes: SLC7A9 and SLC7A6 and SLC3A1
   Evidence: PMID 14770309, 14770310 Closed in the default model.

563. MAR05903
   arginine [cytosol] + isoleucine [extracellular] + Na+ [extracellular] → arginine [extracellular] + isoleucine [cytosol] + Na+ [cytosol]
   Genes: SLC7A6
   Evidence: PMID 14770309, 14770310 Closed in the default model.

564. MAR08629
   arginine [extracellular] + Na+ [extracellular] → arginine [cytosol] + Na+ [cytosol]
   Genes: SLC6A14 Closed in the default model.

565. MAR06299
   arginine [cytosol] + lysine [mitochondria] + H+ [inner mitochondria] → arginine [mitochondria] + H+ [mitochondria] + lysine [cytosol]
   Genes: SLC25A2
   Evidence: PMID 14598172 Closed in the default model.

566. MAR06300
   arginine [mitochondria] + lysine [cytosol] + H+ [inner mitochondria] → arginine [cytosol] + H+ [mitochondria] + lysine [mitochondria]
   Genes: SLC25A2
   Evidence: PMID 14598172 Closed in the default model.

567. MAR06308
   arginine [cytosol] + ornithine [mitochondria] + H+ [inner mitochondria] → arginine [mitochondria] + H+ [mitochondria] + ornithine [cytosol]
   Genes: SLC25A15 or SLC25A2
   Evidence: PMID 14598172 Closed in the default model.

568. MAR06307
   arginine [mitochondria] + ornithine [cytosol] + H+ [inner mitochondria] → arginine [cytosol] + H+ [mitochondria] + ornithine [mitochondria]
   Genes: SLC25A15 or SLC25A2
   Evidence: PMID 14598172 Closed in the default model.

569. MAR06310
   arginine [cytosol] + histidine [mitochondria] + H+ [inner mitochondria] → arginine [mitochondria] + H+ [mitochondria] + histidine [cytosol]
   Genes: SLC25A2
   Evidence: PMID 14598172 Closed in the default model.

570. MAR06309
   arginine [mitochondria] + H+ [cytosol] + histidine [cytosol] → arginine [cytosol] + H+ [mitochondria] + histidine [mitochondria]
   Genes: SLC25A2
   Evidence: PMID 14598172 Closed in the default model.

571. MAR06312
   arginine [cytosol] + citrulline [mitochondria] + H+ [inner mitochondria] → arginine [mitochondria] + citrulline [cytosol] + H+ [mitochondria]
   Genes: SLC25A2
   Evidence: PMID 14598172 Closed in the default model.

572. MAR06311
   arginine [mitochondria] + citrulline [cytosol] + H+ [cytosol] → arginine [cytosol] + citrulline [mitochondria] + H+ [mitochondria]
   Genes: SLC25A2
   Evidence: PMID 14598172 Closed in the default model.

573. MAR06323
   arginine [cytosol] + H+ [inner mitochondria] → arginine [mitochondria] + H+ [mitochondria]
   Genes: SLC25A15 or SLC25A2
   Evidence: PMID 14598172, 18406340 Closed in the default model.

574. MAR06324
   arginine [mitochondria] + H+ [cytosol] → arginine [cytosol] + H+ [mitochondria]
   Genes: SLC25A15 or SLC25A2
   Evidence: PMID 14598172, 8132483 Closed in the default model.

575. Arginine Mitochondrial Transport via Ornithine Carrier, EC 4.3.2.1
   arginine [cytosol] + H+ [mitochondria] ⇌ arginine [mitochondria] + H+ [cytosol]
   Genes: SLC25A15 or SLC25A2
   Evidence: PMID 14598172

576. Transport of Glutamine by Y+Lat1 Or Y+Lat2 with Symporter of H
   arginine [cytosol] + glutamine [extracellular] + H+ [extracellular] → arginine [extracellular] + glutamine [cytosol] + H+ [cytosol]
   Genes: (SLC7A6 and SLC3A2) or (SLC7A7 and SLC3A2)
   Evidence: PMID 11546643, 18195088

577. MAR09592
   arginine [extracellular] + chloride [extracellular] + 2 Na+ [extracellular] → arginine [cytosol] + chloride [cytosol] + 2 Na+ [cytosol]
   Genes: SLC6A9 or SLC6A14 Closed in the default model.

578. Transport of L-Histidine by Y+Lat1 Or Y+Lat2 Transporters
   arginine [cytosol] + histidine [extracellular] + Na+ [extracellular] → arginine [extracellular] + histidine [cytosol] + Na+ [cytosol]
   Genes: (SLC7A6 and SLC3A2) or (SLC7A7 and SLC3A2)
   Evidence: PMID 11546643, 18195088

579. Arginine Transport by B0At3
   arginine [extracellular] + chloride [extracellular] + Na+ [extracellular] → arginine [cytosol] + chloride [cytosol] + Na+ [cytosol]
   Genes: CLTRN and SLC6A18 Closed in the default model.

580. Transport of Histidine by Y+Lat1 Or Y+Lat2 with Symporter of H
   arginine [cytosol] + H+ [extracellular] + histidine [extracellular] → arginine [extracellular] + H+ [cytosol] + histidine [cytosol]
   Genes: (SLC7A6 and SLC3A2) or (SLC7A7 and SLC3A2)
   Evidence: PMID 11546643, 18195088

581. Putrescine Export via Putrescine/Arginine Exchanger, EC 3.6.3.44
   arginine [extracellular] + putrescine [cytosol] → arginine [cytosol] + putrescine [extracellular]
   Genes: SLC7A7 and SLC3A2

582. Transport of Leucine by Y+Lat1 Or Y+Lat2 with Symporter of H
   arginine [cytosol] + H+ [extracellular] + leucine [extracellular] → arginine [extracellular] + H+ [cytosol] + leucine [cytosol]
   Genes: (SLC7A6 and SLC3A2) or (SLC7A7 and SLC3A2)
   Evidence: PMID 11546643, 18195088

583. Transport by Y+Lat-2 into Extracellular Space
   arginine [extracellular] + N1-acetylspermidine [cytosol] → arginine [cytosol] + N1-acetylspermidine [extracellular]
   Genes: SLC7A6 and SLC3A2
   Evidence: PMID 18660501

584. Transport of Methionine by Y+Lat1 Or Y+Lat2 with Symporter of H
   arginine [cytosol] + H+ [extracellular] + methionine [extracellular] → arginine [extracellular] + H+ [cytosol] + methionine [cytosol]
   Genes: (SLC7A6 and SLC3A2) or (SLC7A7 and SLC3A2)
   Evidence: PMID 11546643, 18195088

585. MAR05073
   methionine [cytosol] → methionine [extracellular]
   Genes: (SLC7A8 and SLC3A2) or SLC7A2 or SLC7A5 or SLC36A1 or SLC7A1 or SLC43A1 or SLC7A7 or SLC7A3 or SLC43A2
   Evidence: PMID 12930836, 16288981, 911815, 10049700, 10574970, 11389679, 11557028, 11564694, 12824232, 14574404 Closed in the default model.

586. MAR05324
   methionine [extracellular] + Na+ [extracellular] → methionine [cytosol] + Na+ [cytosol]
   Genes: SLC6A15 or SLC38A1 or SLC38A2 or SLC38A4 or SLC6A19 or SLC22A5 or SLC6A14
   Evidence: PMID 12845534 Closed in the default model.

587. MAR05461
   glycine [cytosol] + methionine [extracellular] ⇌ glycine [extracellular] + methionine [cytosol]
   Genes: SLC7A5
   Evidence: PMID 14770309, 14770310

588. MAR05076
   glycine [extracellular] → glycine [cytosol]
   Genes: (SLC7A8 and SLC3A2) or SLC7A2 or SLC7A5 or SLC36A1 or SLC7A10 or SLC7A1 or SLC43A1 or SLC7A7 or SLC6A18 or SLC7A3 or SLC43A2
   Evidence: PMID 12930836, 16288981, 911815, 10049700, 10574970, 11389679, 11557028, 11564694, 12824232, 14574404 Closed in the default model.

589. MAR05459
   glutamine [cytosol] + glycine [extracellular] ⇌ glutamine [extracellular] + glycine [cytosol]
   Genes: SLC7A5
   Evidence: PMID 14770309, 14770310

590. MAR05308
   glutamine [extracellular] + Na+ [extracellular] → glutamine [cytosol] + Na+ [cytosol]
   Genes: SLC6A15 or SLC1A5 or SLC38A1 or SLC38A2 or SLC38A4 or SLC6A19 or SLC6A14
   Evidence: PMID 12845534, 10823827, 11452978, 15632147 Closed in the default model.

591. MAR05078
   glutamine [cytosol] → glutamine [extracellular]
   Genes: (SLC7A8 and SLC3A2) or SLC7A2 or SLC7A5 or SLC36A1 or SLC7A1 or SLC43A1 or SLC7A7 or SLC7A3 or SLC43A2
   Evidence: PMID 12930836, 16288981, 911815, 10049700, 10574970, 11389679, 11557028, 11564694, 12824232, 14574404 Closed in the default model.

592. MAR05310
   glutamine [extracellular] + H+ [cytosol] + 2 Na+ [extracellular] → glutamine [cytosol] + H+ [extracellular] + 2 Na+ [cytosol]
   Genes: SLC38A5 or SLC38A3

593. MAR05487
   glutamine [cytosol] + serine [extracellular] → glutamine [extracellular] + serine [cytosol]
   Genes: SLC7A5 or SLC7A10 or SLC3A2
   Evidence: PMID 14770309, 14770310 Closed in the default model.

594. MAR05488
   glutamine [cytosol] + methionine [extracellular] ⇌ glutamine [extracellular] + methionine [cytosol]
   Genes: SLC7A5
   Evidence: PMID 14770309, 14770310

595. MAR05489
   glutamine [cytosol] + tryptophan [extracellular] ⇌ glutamine [extracellular] + tryptophan [cytosol]
   Genes: SLC7A5
   Evidence: PMID 14770309, 14770310

596. MAR05490
   glutamine [cytosol] + phenylalanine [extracellular] ⇌ glutamine [extracellular] + phenylalanine [cytosol]
   Genes: SLC7A5
   Evidence: PMID 14770309, 14770310

597. MAR05491
   glutamine [cytosol] + tyrosine [extracellular] ⇌ glutamine [extracellular] + tyrosine [cytosol]
   Genes: SLC7A5
   Evidence: PMID 14770309, 14770310

598. MAR05492
   cysteine [cytosol] + glutamine [extracellular] ⇌ cysteine [extracellular] + glutamine [cytosol]
   Genes: (SLC7A10 and SLC3A2) or (SLC7A5 and SLC3A2)
   Evidence: PMID 14770309, 14770310

599. MAR05084
   cysteine [extracellular] → cysteine [cytosol]
   Genes: (SLC7A8 and SLC3A2) or SLC7A2 or SLC7A5 or SLC36A1 or SLC7A10 or SLC7A1 or SLC43A1 or SLC7A7 or SLC7A3 or SLC43A2
   Evidence: PMID 12930836, 16288981, 911815, 10049700, 10574970, 11389679, 11557028, 11564694, 12824232, 14574404 Closed in the default model.

600. MAR05465
   cysteine [cytosol] + glycine [extracellular] ⇌ cysteine [extracellular] + glycine [cytosol]
   Genes: (SLC7A8 and SLC3A2) or SLC7A5
   Evidence: PMID 14770309, 14770310

601. MAR05504
   cysteine [cytosol] + serine [extracellular] ⇌ cysteine [extracellular] + serine [cytosol]
   Genes: SLC7A5
   Evidence: PMID 14770309, 14770310

602. MAR05515
   cysteine [cytosol] + methionine [extracellular] ⇌ cysteine [extracellular] + methionine [cytosol]
   Genes: SLC7A5
   Evidence: PMID 14770309, 14770310

603. MAR05525
   cysteine [cytosol] + tryptophan [extracellular] ⇌ cysteine [extracellular] + tryptophan [cytosol]
   Genes: SLC7A5
   Evidence: PMID 14770309, 14770310

604. MAR05542
   cysteine [cytosol] + tyrosine [extracellular] ⇌ cysteine [extracellular] + tyrosine [cytosol]
   Genes: SLC7A5
   Evidence: PMID 14770309, 14770310

605. MAR05550
   cysteine [extracellular] + leucine [cytosol] → cysteine [cytosol] + leucine [extracellular]
   Genes: SLC7A9 and SLC3A1
   Evidence: PMID 14770309, 14770310

606. MAR05534
   cysteine [cytosol] + phenylalanine [extracellular] → cysteine [extracellular] + phenylalanine [cytosol]
   Genes: SLC7A5 or ABCA1
   Evidence: PMID 14770309, 14770310 Closed in the default model.

607. MAR05551
   cysteine [cytosol] + proline [extracellular] ⇌ cysteine [extracellular] + proline [cytosol]
   Genes: SLC7A5
   Evidence: PMID 14770309, 14770310

608. MAR05552
   asparagine [cytosol] + cysteine [extracellular] ⇌ asparagine [extracellular] + cysteine [cytosol]
   Genes: SLC7A5
   Evidence: PMID 14770309, 14770310

609. MAR05088
   asparagine [extracellular] → asparagine [cytosol]
   Genes: (SLC7A8 and SLC3A2) or SLC7A2 or SLC7A5 or SLC36A1 or SLC7A1 or SLC43A1 or SLC7A7 or SLC7A3 or SLC43A2
   Evidence: PMID 12930836, 16288981, 911815, 10049700, 10574970, 11389679, 11557028, 11564694, 12824232, 14574404 Closed in the default model.

610. MAR05468
   asparagine [cytosol] + glycine [extracellular] ⇌ asparagine [extracellular] + glycine [cytosol]
   Genes: SLC7A5
   Evidence: PMID 14770309, 14770310

611. MAR05311
   asparagine [extracellular] + Na+ [extracellular] → asparagine [cytosol] + Na+ [cytosol]
   Genes: SLC6A15 or SLC38A1 or SLC38A2 or SLC38A4 or SLC6A14
   Evidence: PMID 12845534, 10823827, 11452978, 15632147 Closed in the default model.

612. MAR05495
   asparagine [cytosol] + glutamine [extracellular] ⇌ asparagine [extracellular] + glutamine [cytosol]
   Genes: SLC7A5
   Evidence: PMID 14770309, 14770310

613. MAR05313
   asparagine [extracellular] + H+ [cytosol] + 2 Na+ [extracellular] → asparagine [cytosol] + H+ [extracellular] + 2 Na+ [cytosol]
   Genes: SLC38A5 or SLC38A3

614. MAR05507
   asparagine [cytosol] + serine [extracellular] ⇌ asparagine [extracellular] + serine [cytosol]
   Genes: SLC7A5
   Evidence: PMID 14770309, 14770310

615. MAR05518
   asparagine [cytosol] + methionine [extracellular] ⇌ asparagine [extracellular] + methionine [cytosol]
   Genes: SLC7A5
   Evidence: PMID 14770309, 14770310

616. MAR05545
   asparagine [cytosol] + tyrosine [extracellular] ⇌ asparagine [extracellular] + tyrosine [cytosol]
   Genes: SLC7A5
   Evidence: PMID 14770309, 14770310

617. MAR05558
   asparagine [cytosol] + leucine [extracellular] ⇌ asparagine [extracellular] + leucine [cytosol]
   Genes: SLC7A5
   Evidence: PMID 14770309, 14770310

618. MAR05563
   asparagine [cytosol] + proline [extracellular] ⇌ asparagine [extracellular] + proline [cytosol]
   Genes: SLC7A5
   Evidence: PMID 14770309, 14770310

619. MAR05568
   asparagine [cytosol] + valine [extracellular] ⇌ asparagine [extracellular] + valine [cytosol]
   Genes: SLC7A5
   Evidence: PMID 14770309, 14770310

620. MAR05569
   asparagine [cytosol] + threonine [extracellular] ⇌ asparagine [extracellular] + threonine [cytosol]
   Genes: SLC7A5
   Evidence: PMID 14770309, 14770310

621. MAR05570
   asparagine [cytosol] + homoserine [extracellular] ⇌ asparagine [extracellular] + homoserine [cytosol]
   Genes: SLC7A5
   Evidence: PMID 14770309, 14770310

622. MAR05571
   asparagine [cytosol] + isoleucine [extracellular] ⇌ asparagine [extracellular] + isoleucine [cytosol]
   Genes: SLC7A5
   Evidence: PMID 14770309, 14770310

623. MAR05752
   asparagine [extracellular] + glycine [cytosol] + Na+ [extracellular] → asparagine [cytosol] + glycine [extracellular] + Na+ [cytosol]
   Genes: SLC7A6
   Evidence: PMID 14770309, 14770310 Closed in the default model.

624. MAR05528
   asparagine [cytosol] + tryptophan [extracellular] → asparagine [extracellular] + tryptophan [cytosol]
   Genes: SLC7A5 or ABCA1
   Evidence: PMID 14770309, 14770310 Closed in the default model.

625. MAR05754
   asparagine [extracellular] + glutamine [cytosol] + Na+ [extracellular] → asparagine [cytosol] + glutamine [extracellular] + Na+ [cytosol]
   Genes: SLC7A6 or SLC1A5
   Evidence: PMID 14770309, 14770310

626. MAR05537
   asparagine [cytosol] + phenylalanine [extracellular] → asparagine [extracellular] + phenylalanine [cytosol]
   Genes: SLC7A5 or ABCA1
   Evidence: PMID 14770309, 14770310 Closed in the default model.

627. MAR05755
   asparagine [extracellular] + Na+ [extracellular] + serine [cytosol] → asparagine [cytosol] + Na+ [cytosol] + serine [extracellular]
   Genes: SLC7A6 or SLC1A5
   Evidence: PMID 14770309, 14770310

628. MAR05597
   asparagine [cytosol] + glycine [extracellular] + Na+ [extracellular] → asparagine [extracellular] + glycine [cytosol] + Na+ [cytosol]
   Genes: SLC7A6 or SLC7A5
   Evidence: PMID 14770309, 14770310

629. MAR05756
   asparagine [extracellular] + methionine [cytosol] + Na+ [extracellular] → asparagine [cytosol] + methionine [extracellular] + Na+ [cytosol]
   Genes: SLC7A6
   Evidence: PMID 14770309, 14770310 Closed in the default model.

630. MAR05627
   asparagine [cytosol] + glutamine [extracellular] + Na+ [extracellular] → asparagine [extracellular] + glutamine [cytosol] + Na+ [cytosol]
   Genes: SLC7A6 or SLC1A5
   Evidence: PMID 14770309, 14770310

631. MAR05757
   asparagine [extracellular] + Na+ [extracellular] + tryptophan [cytosol] → asparagine [cytosol] + Na+ [cytosol] + tryptophan [extracellular]
   Genes: SLC7A6
   Evidence: PMID 14770309, 14770310 Closed in the default model.

632. MAR05642
   asparagine [cytosol] + Na+ [extracellular] + serine [extracellular] → asparagine [extracellular] + Na+ [cytosol] + serine [cytosol]
   Genes: SLC7A6 or SLC1A5
   Evidence: PMID 14770309, 14770310

633. MAR05758
   asparagine [extracellular] + Na+ [extracellular] + phenylalanine [cytosol] → asparagine [cytosol] + Na+ [cytosol] + phenylalanine [extracellular]
   Genes: SLC7A6
   Evidence: PMID 14770309, 14770310 Closed in the default model.

634. MAR05657
   asparagine [cytosol] + methionine [extracellular] + Na+ [extracellular] → asparagine [extracellular] + methionine [cytosol] + Na+ [cytosol]
   Genes: SLC7A6 or SLC7A5
   Evidence: PMID 14770309, 14770310

635. MAR05759
   asparagine [extracellular] + Na+ [extracellular] + tyrosine [cytosol] → asparagine [cytosol] + Na+ [cytosol] + tyrosine [extracellular]
   Genes: SLC7A6
   Evidence: PMID 14770309, 14770310 Closed in the default model.

636. MAR05672
   asparagine [cytosol] + Na+ [extracellular] + tryptophan [extracellular] → asparagine [extracellular] + Na+ [cytosol] + tryptophan [cytosol]
   Genes: SLC7A6 or SLC7A5
   Evidence: PMID 14770309, 14770310

637. MAR05760
   asparagine [extracellular] + cysteine [cytosol] + Na+ [extracellular] → asparagine [cytosol] + cysteine [extracellular] + Na+ [cytosol]
   Genes: SLC7A6 or SLC1A5
   Evidence: PMID 14770309, 14770310

638. MAR05687
   asparagine [cytosol] + Na+ [extracellular] + phenylalanine [extracellular] → asparagine [extracellular] + Na+ [cytosol] + phenylalanine [cytosol]
   Genes: SLC7A6
   Evidence: PMID 14770309, 14770310 Closed in the default model.

639. MAR05761
   asparagine [extracellular] + leucine [cytosol] + Na+ [extracellular] → asparagine [cytosol] + leucine [extracellular] + Na+ [cytosol]
   Genes: SLC7A6
   Evidence: PMID 14770309, 14770310 Closed in the default model.

640. MAR05702
   asparagine [cytosol] + Na+ [extracellular] + tyrosine [extracellular] → asparagine [extracellular] + Na+ [cytosol] + tyrosine [cytosol]
   Genes: SLC7A6
   Evidence: PMID 14770309, 14770310 Closed in the default model.

641. MAR05762
   asparagine [extracellular] + Na+ [extracellular] + proline [cytosol] → asparagine [cytosol] + Na+ [cytosol] + proline [extracellular]
   Genes: SLC7A6
   Evidence: PMID 14770309, 14770310 Closed in the default model.

642. MAR05717
   asparagine [cytosol] + cysteine [extracellular] + Na+ [extracellular] → asparagine [extracellular] + cysteine [cytosol] + Na+ [cytosol]
   Genes: SLC7A6 or SLC1A5 or SLC1A4
   Evidence: PMID 14770309, 14770310

643. MAR05763
   asparagine [extracellular] + Na+ [extracellular] + valine [cytosol] → asparagine [cytosol] + Na+ [cytosol] + valine [extracellular]
   Genes: SLC7A6
   Evidence: PMID 14770309, 14770310 Closed in the default model.

644. MAR05732
   asparagine [cytosol] + leucine [extracellular] + Na+ [extracellular] → asparagine [extracellular] + leucine [cytosol] + Na+ [cytosol]
   Genes: SLC7A6
   Evidence: PMID 14770309, 14770310 Closed in the default model.

645. MAR05764
   asparagine [extracellular] + Na+ [extracellular] + threonine [cytosol] → asparagine [cytosol] + Na+ [cytosol] + threonine [extracellular]
   Genes: SLC7A6 or SLC1A5
   Evidence: PMID 14770309, 14770310

646. MAR05747
   asparagine [cytosol] + Na+ [extracellular] + proline [extracellular] → asparagine [extracellular] + Na+ [cytosol] + proline [cytosol]
   Genes: SLC7A6
   Evidence: PMID 14770309, 14770310 Closed in the default model.

647. MAR05765
   asparagine [extracellular] + homoserine [cytosol] + Na+ [extracellular] → asparagine [cytosol] + homoserine [extracellular] + Na+ [cytosol]
   Genes: SLC7A6
   Evidence: PMID 14770309, 14770310 Closed in the default model.

648. MAR05778
   asparagine [cytosol] + Na+ [extracellular] + valine [extracellular] → asparagine [extracellular] + Na+ [cytosol] + valine [cytosol]
   Genes: SLC7A6
   Evidence: PMID 14770309, 14770310 Closed in the default model.

649. MAR05766
   asparagine [extracellular] + isoleucine [cytosol] + Na+ [extracellular] → asparagine [cytosol] + isoleucine [extracellular] + Na+ [cytosol]
   Genes: SLC7A6
   Evidence: PMID 14770309, 14770310 Closed in the default model.

650. MAR05793
   asparagine [cytosol] + Na+ [extracellular] + threonine [extracellular] → asparagine [extracellular] + Na+ [cytosol] + threonine [cytosol]
   Genes: SLC7A6 or SLC1A5
   Evidence: PMID 14770309, 14770310

651. MAR05882
   asparagine [extracellular] + lysine [cytosol] + Na+ [extracellular] → asparagine [cytosol] + lysine [extracellular] + Na+ [cytosol]
   Genes: SLC7A6
   Evidence: PMID 14770309, 14770310 Closed in the default model.

652. MAR05808
   asparagine [cytosol] + homoserine [extracellular] + Na+ [extracellular] → asparagine [extracellular] + homoserine [cytosol] + Na+ [cytosol]
   Genes: SLC7A6
   Evidence: PMID 14770309, 14770310 Closed in the default model.

653. MAR05884
   asparagine [extracellular] + Na+ [extracellular] + ornithine [cytosol] → asparagine [cytosol] + Na+ [cytosol] + ornithine [extracellular]
   Genes: SLC7A6
   Evidence: PMID 14770309, 14770310 Closed in the default model.

654. MAR05823
   asparagine [cytosol] + isoleucine [extracellular] + Na+ [extracellular] → asparagine [extracellular] + isoleucine [cytosol] + Na+ [cytosol]
   Genes: SLC7A6
   Evidence: PMID 14770309, 14770310 Closed in the default model.

655. MAR05885
   asparagine [extracellular] + histidine [cytosol] + Na+ [extracellular] → asparagine [cytosol] + histidine [extracellular] + Na+ [cytosol]
   Genes: SLC7A6
   Evidence: PMID 14770309, 14770310 Closed in the default model.

656. MAR05918
   asparagine [cytosol] + lysine [extracellular] → asparagine [extracellular] + lysine [cytosol]
   Genes: SLC7A9 and SLC7A6 and SLC3A1
   Evidence: PMID 14770309, 14770310 Closed in the default model.

657. MAR05886
   asparagine [extracellular] + citrulline [cytosol] + Na+ [extracellular] → asparagine [cytosol] + citrulline [extracellular] + Na+ [cytosol]
   Genes: SLC7A6
   Evidence: PMID 14770309, 14770310 Closed in the default model.

658. MAR05950
   asparagine [cytosol] + ornithine [extracellular] → asparagine [extracellular] + ornithine [cytosol]
   Genes: SLC7A9 and SLC7A6 and SLC3A1
   Evidence: PMID 14770309, 14770310 Closed in the default model.

659. MAR06382
   asparagine [extracellular] + H+ [cytosol] + Na+ [extracellular] → asparagine [cytosol] + H+ [extracellular] + Na+ [cytosol]
   Genes: SLC38A5 or SLC38A1 or SLC38A2 or SLC38A4 or SLC6A14
   Evidence: PMID 12845534 Closed in the default model.

660. MAR05966
   asparagine [cytosol] + histidine [extracellular] → asparagine [extracellular] + histidine [cytosol]
   Genes: SLC7A9 and SLC7A6 and SLC3A1
   Evidence: PMID 14770309, 14770310 Closed in the default model.

661. Transport of L-Asparagine by Atb0 Transporter
   asparagine [extracellular] + chloride [extracellular] + 2 Na+ [extracellular] → asparagine [cytosol] + chloride [cytosol] + 2 Na+ [cytosol]
   Genes: SLC6A14
   Evidence: PMID 18195088 Closed in the default model.

662. MAR05982
   asparagine [cytosol] + citrulline [extracellular] → asparagine [extracellular] + citrulline [cytosol]
   Genes: SLC7A9 and SLC7A6 and SLC3A1
   Evidence: PMID 14770309, 14770310 Closed in the default model.

663. Asparagine Transport by B0At3
   asparagine [extracellular] + chloride [extracellular] + Na+ [extracellular] → asparagine [cytosol] + chloride [cytosol] + Na+ [cytosol]
   Genes: CLTRN and SLC6A18 Closed in the default model.

664. MAR05096
   asparagine [cytosol] → asparagine [mitochondria]
   Evidence: PMID 11452978 Closed in the default model.

665. MAR04849
   citrulline [cytosol] → citrulline [extracellular]
   Genes: SLC7A2
   Evidence: PMID 14770310, 11004451, 15465786, 16082501, 17466261, 7718542, 10049700, 10072483, 10391915, 10574970, 11311135, 11389679, 11557028, 11564694, 11742812, 11827462, 12117417, 12824232, 14574404, 7690540, 9751058, 9759917, 12883891, 16288981, 1904693, 4424190, 6432599, 9868191 Closed in the default model.

Subsystem: Transport reactions